One subsystem of AGORA2 Staphylococcus aureus M1215, a genome-scale metabolic model of Staphylococcus aureus M1215, version 2.01: 22 reactions and 23 genes.

1. aspartate kinase, irreversible
   L-aspartate + ATP -> 4-Phospho-L-aspartate + ADP  (cytosol)
   Genes: 1158476.3.420.peg or 1158476.3.485.peg

2. aspartate-semialdehyde dehydrogenase, EC 1.2.1.11
   L-Aspartate 4-semialdehyde + NADP+ + phosphate <-> 4-Phospho-L-aspartate + H+ + NADPH  (cytosol)
   Genes: 1158476.3.486_2.peg
   MetaNetX MNXR832

3. choline dehydrogenase, EC 1.1.1.-, 1.1.1.1
   Choline + NAD+ -> betaine aldehyde + H+ + NADH  (cytosol)
   Genes: U77_RS14045
   Rhea 33054; KEGG R08557; MetaNetX MNXR96697

4. betaine-aldehyde dehydrogenase, EC 1.2.1.8
   betaine aldehyde + H2O + NAD+ -> glycine betaine + 2 H+ + NADH  (cytosol)
   Genes: U77_RS14050
   Rhea 15308; KEGG R02565; MetaNetX MNXR96237

5. betaine-aldehyde dehydrogenase, EC 1.2.1.8
   betaine aldehyde + H2O + NADP+ -> glycine betaine + 2 H+ + NADPH  (cytosol)
   Genes: U77_RS14050
   Rhea 30070; KEGG R02566; MetaNetX MNXR96238

6. glycerate dehydrogenase, EC 1.1.1.29
   H+ + 3-hydroxypyruvate + NADH <-> D-glycerate + NAD+  (cytosol)
   Genes: U77_RS12545 or U77_RS05445
   MetaNetX MNXR2769

7. Glycerate dehydrogenase (NADP), EC 1.1.1.79, 1.1.1.81
   H+ + 3-hydroxypyruvate + NADPH <-> D-glycerate + NADP+  (cytosol)
   Genes: U77_RS12545 or U77_RS05445
   MetaNetX MNXR3016

8. homoserine dehydrogenase (NADH), EC 1.1.1.3
   L-homoserine + NAD+ <-> L-Aspartate 4-semialdehyde + H+ + NADH  (cytosol)
   Genes: 1158476.3.421.peg
   MetaNetX MNXR3044

9. homoserine dehydrogenase (NADPH), EC 1.1.1.3
   L-homoserine + NADP+ <-> L-Aspartate 4-semialdehyde + H+ + NADPH  (cytosol)
   Genes: 1158476.3.421.peg
   MetaNetX MNXR3045

10. homoserine kinase, EC 2.7.1.39
   ATP + L-homoserine -> ADP + H+ + O-phosphonato-L-homoserine(2-)  (cytosol)
   Genes: 1158476.3.423_6.peg
   Rhea 13988; KEGG R01771; MetaNetX MNXR100737

11. Threonine Synthase, EC 4.2.3.1
   H2O + O-phosphonato-L-homoserine(2-) -> phosphate + L-threonine  (cytosol)
   Genes: 1158476.3.422.peg
   KEGG R01466; MetaNetX MNXR104846

12. Threonine aldolase
   L-threonine -> Acetaldehyde + Glycine  (cytosol)
   Genes: 1158476.3.409.peg

13. glycine-cleavage complex, EC 1.4.4.2
   Glycine + H+ + Lipoylprotein -> S-Aminomethyldihydrolipoylprotein + CO2  (cytosol)
   Genes: U77_RS08405 or U77_RS08410
   MetaNetX MNXR55549

14. glycine cleavage complex, EC 2.1.2.10
   S-Aminomethyldihydrolipoylprotein + 5,6,7,8-Tetrahydrofolate -> Dihydrolipolprotein + 5,10-Methylenetetrahydrofolate + Ammonium  (cytosol)
   Genes: U77_RS08415 and U77_RS18405
   MetaNetX MNXR82977

15. glycine-cleavage complex, EC 1.8.1.4
   Dihydrolipolprotein + NAD+ -> H+ + Lipoylprotein + NADH  (cytosol)
   Genes: (U77_RS18405 and unknown gene) or (U77_RS08405 and U77_RS08410 and U77_RS18405)
   MetaNetX MNXR2572

16. Glycine Hydroxymethyltransferase, Reversible, EC 2.1.2.1
   L-serine + 5,6,7,8-Tetrahydrofolate <-> Glycine + H2O + 5,10-Methylenetetrahydrofolate  (cytosol)
   Genes: 1158476.3.1244.peg
   Rhea 15484; KEGG R00945; MetaNetX MNXR100142

17. glycine C-acetyltransferase irreversible
   Acetyl-CoA + Glycine -> L-2-amino-3-oxobutanoic acid + CoA  (cytosol)
   Genes: 1158476.3.2353_4.peg

18. L-threonine dehydrogenase, EC 1.1.1.103
   NAD+ + L-threonine -> L-2-amino-3-oxobutanoic acid + H+ + NADH  (cytosol)
   Genes: 1158476.3.2356.peg
   MetaNetX MNXR69968

19. L-Threonine Deaminase, EC 4.3.1.19
   L-threonine -> 2-Oxobutanoate + Ammonium  (cytosol)
   Genes: 1158476.3.1193_3.peg or 1158476.3.529_2.peg
   KEGG R00996; MetaNetX MNXR104714

20. 3-Phospho-D-glycerateNAD+ 2-oxidoreductase, EC 1.1.1.95
   3-Phospho-D-glycerate + NAD+ <-> 3-phosphonatooxypyruvate(3-) + H+ + NADH  (cytosol)
   Genes: U77_RS09315
   MetaNetX MNXR4184

21. Phosphoserine Transaminase, EC 2.6.1.52
   3-phosphonatooxypyruvate(3-) + L-glutamate -> 2-Oxoglutarate + O-Phospho-L-serine  (cytosol)
   Genes: 1158476.3.813_3.peg
   Rhea 14332; KEGG R04173; MetaNetX MNXR103225

22. Phosphoserine Phosphatase (L-Serine), EC 3.1.3.3
   H2O + O-Phospho-L-serine -> phosphate + L-serine  (cytosol)
   Genes: 1158476.3.815_4.peg
   Rhea 21211; KEGG R00582; MetaNetX MNXR103260

Genes: 1158476.3.486_2.peg, 1158476.3.420.peg, 1158476.3.485.peg, U77_RS14050, U77_RS14045, U77_RS08405, U77_RS08410, U77_RS08415, U77_RS18405, 1158476.3.1244.peg, 1158476.3.2353_4.peg, U77_RS12545, U77_RS05445, 1158476.3.421.peg, 1158476.3.423_6.peg, U77_RS09315, 1158476.3.813_3.peg, 1158476.3.815_4.peg, 1158476.3.409.peg, 1158476.3.2356.peg, 1158476.3.1193_3.peg, 1158476.3.529_2.peg, 1158476.3.422.peg

Subsystem: Glycine, serine, alanine, and threonine metabolism